AGORA2 Staphylococcus epidermidis NIH08001: Inositol phosphate metabolism
Organism: Staphylococcus epidermidis NIH08001
6 reactions and 5 genes.

- ATP + myo-inositol 1,3,4,6-tetrakisphosphate(8-) => ADP + H+ + myo-inositol 1,3,4,5,6-pentakisphosphate(10-) in the cytosol. ATP:1D-Myo-Inositol-1, 3, 4, 6-Tetrakisphosphate 5-Phosphotransferase (EC 2.7.1.140), encoded by HMPREF1390_RS01865 or WP_001829786.1.
- H2O + myo-inositol hexakisphosphate(12-) <=> myo-inositol 1,3,4,5,6-pentakisphosphate(10-) + phosphate in the cytosol. myo-Inositol-hexakisphosphate 6-phosphohydrolase, encoded by HMPREF1390_RS11220.
- H2O + 1D-myo-inositol 1-phosphate(2-) => myo-inositol + phosphate in the cytosol. Myo-Inositol 1-Phosphatase (EC 3.1.3.25), encoded by HMPREF1390_RS08385.
- H2O + 1D-myo-inositol 3-phosphate(2-) => myo-inositol + phosphate in the cytosol. Myo-Inositol 3-Phosphatase (EC 3.1.3.25), encoded by HMPREF1390_RS08385.
- H2O + 1D-myo-inositol 4-phosphate(2-) => myo-inositol + phosphate in the cytosol. Myo-Inositol 4-Phosphatase (EC 3.1.3.25), encoded by HMPREF1390_RS08385.
- ATP + 1-phosphatidyl-1D-myo-inositol 4-phosphate(3-) <=> ADP + H+ + phosphatidylinositol 4,5-bisphosphate in the cytosol. ATP:1-phosphatidyl-1D-myo-inositol-4-phosphate 5-phosphotransferase, encoded by EQW00_RS06565.